A KEGG organism pathway
Organism: Campylobacter jejuni subsp. jejuni PT14 (Prokaryotes > Bacteria > Campylobacterota > Campylobacter)
The steps and any description are KEGG's general ones. This genome's genes are matched to them by orthology.

## Reactions
- D-Glucose 1-phosphate <=> D-Glucose 6-phosphate (R08639, EC 5.4.2.2). Catalysed by phosphomannomutase / phosphoglucomutase: A911_06845.
- 1D-myo-Inositol 3-phosphate => myo-Inositol. 1D-myo-Inositol 3-phosphate + H2O <=> myo-Inositol + Orthophosphate (R01187, EC 3.1.3.25). Catalysed by myo-inositol-1(or 4)-monophosphatase: A911_00615.

The pathway described above: Streptomycin biosynthesis - Campylobacter jejuni subsp. jejuni PT14
KEGG pathway cjp00521
Class: Metabolism > Biosynthesis of other secondary metabolites

Streptomycin is an aminocyclitol-aminoglycoside antibiotic produced by Streptomyces griseus. Streptomycin consists of aminocyclitol (streptidine), 6-deoxyhexose (streptose), and N-methyl-L-glucosamine moieties, which are formed by independent biosynthetic pathways. All of the moieties are derived from D-glucose. The streptidine moiety is synthesized via myo-inositol, which is then oxidized at C-1 and transaminated to give scyllo-inosamine. After phosphorylation, the compound is transamidinated by arginine. The same procedure is repeated at the C-3 position. The streptose moiety is made from D-glucose via a dTDP-glucose pathway. The exact biosynthetic route for the N-methyl-L-glucosamine moiety is unknown, though the biosynthetic gene cluster have been proposed.
